Histidine metabolism in Haemophilus parainfluenzae (metagenomic species pangenome msp_0881)
Subsystem of Gut microbiome atlas model msp_0881, a genome-scale metabolic model of Haemophilus parainfluenzae (metagenomic species pangenome msp_0881). It holds 5 reactions.
The model file names no subsystems; reactions are grouped by the subsystem or pathway that their identifiers have in BiGG, VMH, KEGG or MetaCyc, so a group may be only a fragment of its pathway.

1. 4-imidazolone-5-propanoate amidohydrolase (rxn01642), EC 3.5.2.7
   H2O + 4-Imidazolone-5-propanoate -> N-Formimino-L-glutamate  (cytosol)

2. L-Histidinol-phosphate phosphohydrolase (rxn02160), EC 3.1.3.15
   H2O + L-histidinol-phosphate -> Phosphate + H+ + L-Histidinol  (cytosol)

3. 5-Amino-2-oxopentanoate:2-oxoglutarate aminotransferase (rxn02320), EC 2.6.1.9
   2-Oxoglutarate + L-histidinol-phosphate <-> L-Glutamate + imidazole acetol-phosphate  (cytosol)

4. Imidazole acetaldehyde:NAD+ oxidoreductase (rxn02853), EC 1.2.1.3
   H2O + NAD + Imidazole acetaldehyde -> NADH + 2 H+ + 4-Imidazoleacetate  (cytosol)

5. Imidazole-glycerol-3-phosphate synthase (rxn03135), EC 2.4.2.-, 4.1.3.-, 4.3.2.10
   L-Glutamine + phosphoribulosylformimino-AICAR-phosphate -> L-Glutamate + H+ + D-erythro-imidazol-glycerol-phosphate + AICAR  (cytosol)